One subsystem of AGORA2 Escherichia coli EC1736, a genome-scale metabolic model of Escherichia coli EC1736, version 2.01: 8 reactions and 9 genes.

- CMP-N-acetyl-beta-neuraminate(2-) + alpha-N-acetylneuraminosyl-(2->3)-beta-D-galactosyl-(1->4)-beta-D-glucosylceramide(1-) <-> CMP + GD3 + H+ in the cytosol. CMP-N-acetylneuraminate:alpha-N-acetylneuraminyl-2,3-beta-D-galactoside alpha-2,8-N-acetylneuraminyltransferase, encoded by ECEC1736_RS22745 or WP_000347215.1.
- alpha-N-Acetylneuraminyl-2,3-beta-D-galactosyl-R + CMP-N-acetyl-beta-neuraminate(2-) <-> alpha-N-Acetylneuraminyl-2,8-alpha-N-acetylneuraminyl-2,3-beta-D- galactosyl-R + CMP + H+ in the cytosol. CMP-N-acetylneuraminate:alpha-N-acetylneuraminyl-2,3-beta-D-galactoside alpha-2,8-N-acetylneuraminyltransferase, encoded by ECEC1736_RS22745 or WP_000347215.1.
- N-acetylneuraminate + GT1b <-> GQ1 + H2O in the cytosol. Acylneuraminyl hydrolase, encoded by WP_000871478.1.
- N-acetylneuraminate + D-galactosyl-N-acylsphingosine + H+ <-> N-Acetylneuraminyl-Galactosylceramide + H2O in the cytosol. Acylneuraminyl hydrolase, encoded by WP_000871478.1.
- D-galactopyranose 1-phosphate + H2O <-> L-Galactose + phosphate in the cytosol. beta-L-galactose-1-phosphate phosphohydrolase, encoded by WP_001302045.1.
- Dolichyl phosphate D-mannose, human liver homolog + 10 H2O <-> dolichyl phosphate(2-) + 10 H+ + 10 D-Mannose in the cytosol. Dolichyl-beta-D-mannosyl-phosphate dolichylphosphohydrolase, encoded by WP_001302384.1.
- ganglioside GM1 + H2O <-> N-Acetyl-D-galactosaminyl-1,4-beta-N-acetylneuraminyl-2,3-alpha-D- galactosyl-1,4-beta-D-glucosylceramide + D-Galactose in the cytosol. D-Galactosyl-N-acetyl-D-galactosaminyl-(N-acetylneuraminyl)-D- galactosyl-D-glucosylceramide galactohydrolase, encoded by ECEC1736_RS23120 or WP_000177947.1.
- D-Galactosyl-1,4-beta-D-glucosyl-R + UDP-D-galactose(2-) <-> D-Galactosyl-1,3-beta-D-galactosyl-1,4-beta-D-glucosyl-R + H+ + UDP in the cytosol. UDP-alpha-D-galactose:D-galactosyl-(1->4)-beta-D-glucosyl-R 3-beta-galactosyltransferase, encoded by ECEC1736_RS24035 or WP_000139661.1.

Subsystem: N-glycan degradation